Lipopolysaccharide biosynthesis in Fusobacterium animalis
Subsystem of 76859.52 (emmamglass/Bacterial_Pathogens_GENRE_Database), a genome-scale metabolic model of Fusobacterium animalis. It holds 17 reactions and 21 genes.
The model file names no subsystems; reactions are grouped by the subsystem or pathway that their identifiers have in BiGG, VMH, KEGG or MetaCyc, so a group may be only a fragment of its pathway.
Gene identifiers with a prefix, such as fus:HMPREF0409_02359, appear to be sequence matches in KEGG and can belong to other species.

1. sedoheptulose 7-phosphate isomerase, EC 5.3.1.28
   Sedoheptulose7-phosphate <=> D-Glycero-D-manno-heptose7-phosphate  (cytosol)
   Genes: fus:HMPREF0409_02359

2. D-glycero-D-manno-heptose 7-phosphate kinase, EC 2.7.1.167
   ATP + D-Glycero-D-manno-heptose7-phosphate <=> D-Glycero-D-manno-heptose1-7-bisphosphate + ADP + H+  (cytosol)
   Genes: fus:HMPREF0409_02075

3. D-glycero-alpha-D-manno-heptose 7-phosphate aldose-ketose-isomerase, EC 5.3.1.28
   Sedoheptulose7-phosphate <=> (5R)-5-[(1R)-1-hydroxy-2-(phosphonatooxy)ethyl]-alpha-D-lyxopyranose  (cytosol)
   Genes: fus:HMPREF0409_02359

4. 2-Dehydro-3-deoxy-D-octonate-8-phosphate, EC 2.5.1.55, 4.1.2.16
   D-Arabinose5-phosphate + H2O + Phosphoenolpyruvate => 3-Deoxy-D-manno-octulosonate8-phosphate + Phosphate  (cytosol)
   Genes: fne:FSDG_00235

5. 3-Deoxy-Manno-Octulosonate-8-Phosphatase, EC 3.1.3.45
   H2O + 3-Deoxy-D-manno-octulosonate8-phosphate => Phosphate + KDO  (cytosol)
   Genes: era:ERE_05920 or fne:FSDG_02120

6. CTP:3-deoxy-D-manno-octulosonate cytidylyltransferase, EC 2.7.7.38
   KDO + CTP => CMP-KDO + PPi + H+  (cytosol)
   Genes: fne:FSDG_00925

7. Cmp-3-Deoxy-D-Manno-Oct-2-Ulosonate:(Kdo)-Lipid Iva 3-Deoxy-D-Manno-Oct-2-Ulosonate Transferase, EC 2.4.99.13
   CMP-KDO + KDO-lipid IV(A) <=> kdo2-lipid iva + CMP + H+  (cytosol)
   Genes: aace:A0U92_05830 or hor:Hore_18890 or hhl:Halha_2401

8. LAUROYLACYLTRAN-RXN, EC 2.3.1.-, 2.3.1.241
   kdo2-lipid iva + Dodecanoyl-ACP <=> Lauroyl-KDO2-lipid IV(A) + ACP  (cytosol)
   Genes: fne:FSDG_00447

9. Endotoxin Synthesis (myristoyl transferase), EC 2.3.1.-
   kdo2-lipid a + ACP <=> Lauroyl-KDO2-lipid IV(A) + Myristoyl-ACP  (cytosol)
   Genes: btrh:F543_17070

10. (3R)-3-Hydroxymyristoyl-[Acyl-Carrier Protein]:Udp-3-O-[(3R)-3-Hydroxymyristoyl]-Alpha-D-Glucosamine N-Acetyltransferase, EC 2.3.1.191
   UDP-2,3-bis(3-hydroxytetradecanoyl)glucosamine + ACP <=> UDP-3-O-(beta-hydroxymyristoyl)-D-glucosamine + HMA  (cytosol)
   Genes: fne:FSDG_01525 or fus:HMPREF0409_01484

11. LpxC deacetylase, EC 3.5.1.108
   H2O + UDP-3-O-(beta-hydroxymyristoyl)-N-acetylglucosamine <=> Acetate + UDP-3-O-(beta-hydroxymyristoyl)-D-glucosamine  (cytosol)
   Genes: fne:FSDG_00962

12. (R)-3-Hydroxytetradecanoly-[Acyl-Carrier-Protein]:Udp-N-Acetyl-Glucosamine 3-O-(3-Hydroxytetradecanoyl)Transferase, EC 2.3.1.129
   UDP-N-acetylglucosamine + H+ + HMA <=> UDP-3-O-(beta-hydroxymyristoyl)-N-acetylglucosamine + ACP  (cytosol)
   Genes: fne:FSDG_00960

13. Cmp-3-Deoxy-D-Manno-Oct-2-Ulosonate:Lipid Iva 3-Deoxy-D-Manno-Oct-2-Ulosonate Transferase, EC 2.4.99.12
   CMP-KDO + Lipid IV(A) <=> KDO-lipid IV(A) + CMP + H+  (cytosol)
   Genes: aace:A0U92_05830 or hor:Hore_18890 or hhl:Halha_2401

14. Udp-2,3-Bis(3-Hydroxytetradecanoyl)Glucosamine:2,3-Bis-(3-Hydroxytetradecanoyl)-Alpha-D-Glucosaminyl-1-Phosphate 2,3-Bis(3-Hydroxytetradecanoyl)-Glucosaminyltransferase, EC 2.4.1.182
   Lipid X + UDP-2,3-bis(3-hydroxytetradecanoyl)glucosamine <=> Lipid A disaccharide + UDP  (cytosol)
   Genes: hmc:HYPMC_2860 or fus:HMPREF0409_02284 or bacc:BRDCF_p905

15. Lipid-A 4'-Kinase, EC 2.7.1.130
   ATP + Lipid A disaccharide <=> ADP + H+ + Lipid IV(A)  (cytosol)
   Genes: fne:FSDG_00821 or paeu:BN889_03330

16. D-glycero-D-manno-hepose 1-phosphate adenyltransferase, EC 2.7.7.70
   D-Glycero-D-manno-heptose1-phosphate + ATP => ADP-D-glycero-D-manno-heptose + PPi  (cytosol)
   Genes: fus:HMPREF0409_02075

17. ADP-D-glycero-D-manno-heptose 6-epimerase, EC 5.1.3.20
   ADP-D-glycero-D-manno-heptose <=> ADP-L-glycero-D-manno-heptose  (cytosol)
   Genes: fne:FSDG_01862